Anaplerotic Reactions in an organism or community that the file does not name
Subsystem of P3_A9 (Mvgnu/glyclact), a genome-scale metabolic model of an organism or community that the file does not name. It holds 5 reactions and 6 genes.
The model file names no subsystems; reactions are grouped by the subsystem or pathway that their identifiers have in BiGG, VMH, KEGG or MetaCyc, so a group may be only a fragment of its pathway.

- L-Malate + NAD+ => CO2 + NADH + Pyruvate in the cytosol. Malic enzyme (NAD) (EC 1.1.1.38, 1.1.1.39), encoded by IEIDKBMP_00844.
- L-Malate + NADP+ => CO2 + NADPH + Pyruvate in the cytosol. Malic enzyme (NADP) (EC 1.1.1.40), encoded by IEIDKBMP_00173.
- H2O + Diphosphate => H+ + 2 Phosphate in the cytosol. Inorganic diphosphatase (EC 3.6.1.1), encoded by IEIDKBMP_00565 or IEIDKBMP_02278 or IEIDKBMP_04789.
- H2O + Inorganic triphosphate => H+ + Phosphate + Diphosphate in the cytosol. Inorganic triphosphatase (EC 3.6.1.25), encoded by IEIDKBMP_02278 or IEIDKBMP_04789.
- CO2 + H2O + Phosphoenolpyruvate => H+ + Oxaloacetate + Phosphate in the cytosol. Phosphoenolpyruvate carboxylase (EC 4.1.1.31), encoded by IEIDKBMP_05148.

Genes: IEIDKBMP_00844, IEIDKBMP_00173, IEIDKBMP_00565, IEIDKBMP_02278, IEIDKBMP_04789, IEIDKBMP_05148